Metabolic pathways - Trichechus manatus latirostris (Florida manatee) (part 5 of 13)
KEGG pathway tmu01100
Organism: Trichechus manatus latirostris (Florida manatee) (Eukaryotes > Animals > Mammals > other Eutheria)
Derived from the reference map by orthology, which does not show that the pathway is active here.

[C10-C20 isoprenoid biosynthesis, non-plant eukaryotes (module M00367, complete in this genome)]
Step 2: Geranyl diphosphate + Isopentenyl diphosphate <=> trans,trans-Farnesyl diphosphate. Geranyl diphosphate + Isopentenyl diphosphate <=> Diphosphate + trans,trans-Farnesyl diphosphate (R02003, EC 2.5.1.10). Catalysed by farnesyl diphosphate synthase: FDPS; geranylgeranyl diphosphate synthase, type III: GGPS1.
Step 3: trans,trans-Farnesyl diphosphate + Isopentenyl diphosphate <=> Geranylgeranyl diphosphate. trans,trans-Farnesyl diphosphate + Isopentenyl diphosphate <=> Diphosphate + Geranylgeranyl diphosphate (R02061, EC 2.5.1.29). Catalysed by geranylgeranyl diphosphate synthase, type III: GGPS1.

[Inositol phosphate metabolism, Ins(1,3,4)P3 => phytate (module M00132, complete in this genome)]
Step 1: 1D-myo-Inositol 1,3,4-trisphosphate <=> 1D-myo-Inositol 1,3,4,6-tetrakisphosphate. ATP + 1D-myo-Inositol 1,3,4-trisphosphate <=> ADP + 1D-myo-Inositol 1,3,4,6-tetrakisphosphate (R03429, EC 2.7.1.159). Catalysed by inositol-1,3,4-trisphosphate 5/6-kinase / inositol-tetrakisphosphate 1-kinase: ITPK1 (101341573).
Step 2: 1D-myo-Inositol 1,3,4,6-tetrakisphosphate <=> 1D-myo-Inositol 1,3,4,5,6-pentakisphosphate. ATP + 1D-myo-Inositol 1,3,4,6-tetrakisphosphate <=> ADP + 1D-myo-Inositol 1,3,4,5,6-pentakisphosphate (R03478, EC 2.7.1.140). Catalysed by inositol-polyphosphate multikinase: IPMK (101348316).
Step 3: 1D-myo-Inositol 1,3,4,5,6-pentakisphosphate <=> Phytic acid. Phytic acid + ADP <=> 1D-myo-Inositol 1,3,4,5,6-pentakisphosphate + ATP (R05202, EC 2.7.1.158). Catalysed by inositol-pentakisphosphate 2-kinase: IPPK (101357235).

[Glycosaminoglycan biosynthesis, chondroitin sulfate backbone (module M00058, complete in this genome)]
Step 1: (Gal)2 (GlcA)1 (Xyl)1 (Ser)1 <=> (Gal)2 (GalNAc)1 (GlcA)1 (Xyl)1 (Ser)1. UDP-N-acetyl-D-galactosamine + G00157 <=> UDP + G00158 (R05929, EC 2.4.1.174). Catalysed by chondroitin sulfate N-acetylgalactosaminyltransferase 1/2: CSGALNACT1 (101345134), CSGALNACT2 (101352592).
Step 2: (Gal)2 (GalNAc)1 (GlcA)1 (Xyl)1 (Ser)1 <=> (Gal)2 (GalNAc)1 (GlcA)2 (Xyl)1 (Ser)1. UDP-D-glucuronate + G00158 <=> UDP + G00159 (R05931, EC 2.4.1.226). Catalysed by chondroitin polymerizing factor: CHPF (101353739); chondroitin polymerizing factor 2: CHPF2 (101359698); chondroitin sulfate synthase: CHSY1 (101341311), CHSY3 (101356783).
Step 3: (Gal)2 (GalNAc)1 (GlcA)2 (Xyl)1 (Ser)1 <=> (Gal)2 (GalNAc)2 (GlcA)2 (Xyl)1 (Ser)1. UDP-N-acetyl-D-galactosamine + G00159 <=> UDP + G00160 (R05932, EC 2.4.1.175). Catalysed by chondroitin polymerizing factor: CHPF; chondroitin sulfate synthase: CHSY1, CHSY3.

[Glycosaminoglycan biosynthesis, heparan sulfate backbone (module M00059, complete in this genome)]
Step 1: (Gal)2 (GlcA)1 (Xyl)1 (Ser)1 <=> (Gal)2 (GlcA)1 (GlcNAc)1 (Xyl)1 (Ser)1. UDP-N-acetyl-D-glucosamine + G00157 <=> UDP + G00162 (R05930, EC 2.4.1.223). Catalysed by alpha-1,4-N-acetylglucosaminyltransferase EXTL2: EXTL2 (101345745); alpha-1,4-N-acetylglucosaminyltransferase EXTL3: EXTL3 (101358076).
Step 2: (Gal)2 (GlcA)1 (GlcNAc)1 (Xyl)1 (Ser)1 <=> (Gal)2 (GlcA)2 (GlcNAc)1 (Xyl)1 (Ser)1. UDP-D-glucuronate + G00162 <=> UDP + G00163 (R05935, EC 2.4.1.225). Catalysed by glucuronyl/N-acetylglucosaminyl transferase EXT1: EXT1 (101362012); glucuronyl/N-acetylglucosaminyl transferase EXT2: EXT2 (101361975).
Step 3: (Gal)2 (GlcA)2 (GlcNAc)1 (Xyl)1 (Ser)1 <=> (Gal)2 (GlcA)2 (GlcNAc)2 (Xyl)1 (Ser)1. UDP-N-acetyl-D-glucosamine + G00163 <=> UDP + G00164 (R05936, EC 2.4.1.224). Catalysed by alpha-1,4-N-acetylglucosaminyltransferase EXTL1: EXTL1 (101348092); alpha-1,4-N-acetylglucosaminyltransferase EXTL3: EXTL3.

[Creatine pathway (module M00047, complete in this genome)]
Step 1: L-Arginine <=> Guanidinoacetate. L-Arginine + Glycine <=> L-Ornithine + Guanidinoacetate (R00565, EC 2.1.4.1). Catalysed by glycine amidinotransferase: GATM (101346149).
Step 2: Guanidinoacetate <=> Creatine. S-Adenosyl-L-methionine + Guanidinoacetate <=> S-Adenosyl-L-homocysteine + Creatine (R01883, EC 2.1.1.2). Catalysed by guanidinoacetate N-methyltransferase: GAMT (101353747).
Step 3: Creatine <=> Phosphocreatine. ATP + Creatine <=> ADP + Phosphocreatine (R01881, EC 2.7.3.2). Catalysed by creatine kinase: CKMT1A (101340382), CKMT2 (101351320), CKB (101356803); creatine kinase M-type: CKM (101353575).
Step 4: Phosphocreatine <=> Creatinine. Phosphocreatine <=> Creatinine + Orthophosphate (R07420). Non-enzymatic.

[Conjugated bile acid biosynthesis, cholate => taurocholate/glycocholate (module M00106, complete in this genome)]
Step 1: Cholic acid <=> Choloyl-CoA. ATP + Cholic acid + CoA <=> AMP + Diphosphate + Choloyl-CoA (R02794, EC 6.2.1.7). Catalysed by solute carrier family 27 (fatty acid transporter), member 5: SLC27A5 (101361902).
Step 2: Choloyl-CoA <=> Taurocholate. Choloyl-CoA + Taurine <=> CoA + Taurocholate (R03720, EC 2.3.1.65). Catalysed by bile acid-CoA:amino acid N-acyltransferase: BAAT (101357199).
Step 3: From the product of step 1: Choloyl-CoA <=> Glycocholate. Choloyl-CoA + Glycine <=> CoA + Glycocholate (R03718, EC 2.3.1.65). Catalysed by bile acid-CoA:amino acid N-acyltransferase: BAAT.

[Acylglycerol degradation (module M00098, complete in this genome)]
Step 1: Triacylglycerol <=> 1,2-Diacyl-sn-glycerol. Triacylglycerol + H2O <=> 1,2-Diacyl-sn-glycerol + Fatty acid (R02250, EC 3.1.1.3). Catalysed by bile salt-stimulated lipase: CEL (101348681); patatin-like phospholipase domain-containing protein 3: PNPLA3 (101341242); pancreatic triacylglycerol lipase: PNLIP (101348508); pancreatic lipase-related protein 1: 101348761; pancreatic lipase-related protein 2: 101350044; pancreatic lipase-related protein 3: PNLIPRP3 (101348252); gastric triacylglycerol lipase: LIPF (101356011); patatin-like phospholipase domain-containing protein 2: PNPLA2 (101353614); hepatic triacylglycerol lipase: LIPC (101349617); endothelial lipase: LIPG (101349346).
Step 2: 1,2-Diacyl-sn-glycerol <=> 1-Acylglycerol. 1,2-Diacyl-sn-glycerol + H2O <=> 1-Acylglycerol + Fatty acid (R02687, EC 3.1.1.3). Catalysed by bile salt-stimulated lipase: CEL; patatin-like phospholipase domain-containing protein 3: PNPLA3; pancreatic triacylglycerol lipase: PNLIP; pancreatic lipase-related protein 1: 101348761; pancreatic lipase-related protein 2: 101350044; pancreatic lipase-related protein 3: PNLIPRP3; gastric triacylglycerol lipase: LIPF; patatin-like phospholipase domain-containing protein 2: PNPLA2; hepatic triacylglycerol lipase: LIPC; endothelial lipase: LIPG.
Step 3: 1-Acylglycerol <=> Glycerol. 1-Acylglycerol + H2O <=> Glycerol + Fatty acid (R01351, EC 3.1.1.23). Catalysed by acylglycerol lipase: MGLL (101348554); abhydrolase domain-containing protein 16A: ABHD16A (101345774).

[Propanoyl-CoA metabolism, propanoyl-CoA => succinyl-CoA (module M00741, complete in this genome)]
Step 1: Propanoyl-CoA <=> (S)-Methylmalonyl-CoA. ATP + Propanoyl-CoA + HCO3- <=> ADP + Orthophosphate + (S)-Methylmalonyl-CoA (R01859, EC 6.4.1.3). Catalysed by propionyl-CoA carboxylase alpha subunit: PCCA (101357580); propionyl-CoA carboxylase beta subunit: PCCB (101354598).
Step 2: (S)-Methylmalonyl-CoA <=> (R)-Methylmalonyl-CoA. (R)-Methylmalonyl-CoA <=> (S)-Methylmalonyl-CoA (R02765, EC 5.1.99.1). Catalysed by methylmalonyl-CoA/ethylmalonyl-CoA epimerase: MCEE (101340531).
Step 3: (R)-Methylmalonyl-CoA <=> Succinyl-CoA (R00833, EC 5.4.99.2). Catalysed by methylmalonyl-CoA mutase: MMUT (101343064).

[Betaine biosynthesis, choline => betaine (module M00555, complete in this genome)]
Step 1: Choline <=> Betaine aldehyde. Choline + Acceptor <=> Betaine aldehyde + Reduced acceptor (R01025, EC 1.1.99.1). Catalysed by choline dehydrogenase: CHDH (101357842).
Step 2: Betaine aldehyde <=> Betaine. Betaine aldehyde + NAD+ + H2O <=> Betaine + NADH + 2 H+ (R02565, EC 1.2.1.8). Catalysed by aldehyde dehydrogenase family 7 member A1: ALDH7A1. Alternatively: Betaine aldehyde + NADP+ + H2O <=> Betaine + NADPH + 2 H+ (R02566, EC 1.2.1.8). Catalysed by aldehyde dehydrogenase family 7 member A1: ALDH7A1.

[Glycosphingolipid biosynthesis, ganglio series, LacCer => GT3 (module M00069, complete in this genome)]
Step 1: Lactosylceramide <=> GM3. CMP-N-acetylneuraminate + Lactosylceramide <=> CMP + GM3 (R05937, EC 2.4.3.9). Catalysed by lactosylceramide alpha-2,3-sialyltransferase (sialyltransferase 9): ST3GAL5 (101361139).
Step 2: GM3 <=> GD3. CMP-N-acetylneuraminate + GM3 <=> CMP + GD3 (R05940, EC 2.4.3.8). Catalysed by alpha-N-acetylneuraminate alpha-2,8-sialyltransferase (sialyltransferase 8A): ST8SIA1 (101359255).
Step 3: GD3 <=> GT3. CMP-N-acetylneuraminate + GD3 <=> CMP + GT3 (R05947, EC 2.4.3.8). Catalysed by alpha-N-acetyl-neuraminate alpha-2,8-sialyltransferase (sialyltransferase 8E): ST8SIA5 (101355791); alpha-N-acetylneuraminate alpha-2,8-sialyltransferase (sialyltransferase 8A): ST8SIA1.

[Keratan sulfate degradation (module M00079, complete in this genome)]
Step 1: Keratan sulfate <=> (Gal)2 (GlcNAc)2 (S)3. Reaction R07805. No gene is listed for this step.
Step 2: (Gal)2 (GlcNAc)2 (S)3 <=> (Gal)2 (GlcNAc)2 (S)2. G01945 + H2O <=> G01977 + Sulfate (R07806, EC 3.1.6.4). Catalysed by N-acetylgalactosamine-6-sulfatase: GALNS (101357559).
Step 3: (Gal)2 (GlcNAc)2 (S)2 <=> (Gal)1 (GlcNAc)2 (S)2. G01977 + H2O <=> G13073 + D-Galactose (R07807, EC 3.2.1.23). Catalysed by beta-galactosidase: GLB1 (101344867).
Step 4: (Gal)1 (GlcNAc)2 (S)2 <=> (Gal)1 (GlcNAc)2 (S)1. G13073 + H2O <=> G13074 + Sulfate (R07808, EC 3.1.6.14). Catalysed by N-acetylglucosamine-6-sulfatase: GNS.
Step 5: (Gal)1 (GlcNAc)2 (S)1 <=> (Gal)1 (GlcNAc)1 (S)1. Reaction R07809. No gene is listed for this step.

[Phosphatidylcholine (PC) biosynthesis, PE => PC (module M00091, complete in this genome)]
Step 1: Phosphatidylethanolamine <=> Phosphatidyl-N-methylethanolamine. S-Adenosyl-L-methionine + Phosphatidylethanolamine <=> S-Adenosyl-L-homocysteine + Phosphatidyl-N-methylethanolamine (R02056, EC 2.1.1.17). Catalysed by phosphatidylethanolamine/phosphatidyl-N-methylethanolamine N-methyltransferase: PEMT (101353252).
Step 2: Phosphatidyl-N-methylethanolamine <=> Phosphatidyl-N-dimethylethanolamine. S-Adenosyl-L-methionine + Phosphatidyl-N-methylethanolamine <=> S-Adenosyl-L-homocysteine + Phosphatidyl-N-dimethylethanolamine (R03424, EC 2.1.1.71). Catalysed by phosphatidylethanolamine/phosphatidyl-N-methylethanolamine N-methyltransferase: PEMT.
Step 3: Phosphatidyl-N-dimethylethanolamine <=> Phosphatidylcholine. S-Adenosyl-L-methionine + Phosphatidyl-N-dimethylethanolamine <=> S-Adenosyl-L-homocysteine + Phosphatidylcholine (R01320, EC 2.1.1.71). Catalysed by phosphatidylethanolamine/phosphatidyl-N-methylethanolamine N-methyltransferase: PEMT.

[Glycogen biosynthesis, glucose-1P => glycogen/starch (module M00854, complete in this genome)]
Step 1: D-Glucose 1-phosphate <=> UDP-glucose. Reaction R00289 (UGP2), as in step 1 of module M00129.
Step 2: UDP-glucose <=> Amylose. UDP-glucose + Amylose <=> UDP + Amylose (R00292, EC 2.4.1.11). Catalysed by glycogen synthase: GYS1 (101355539), GYS2 (101357774); glycogenin: GYG1 (101354518), GYG2 (101357997).
Step 3: From the substrate of step 1: D-Glucose 1-phosphate <=> ADP-glucose. Reaction R00948. No gene is listed for this step.
Step 4: ADP-glucose <=> Amylose. Reaction R02421. No gene is listed for this step.
Step 5: Amylose <=> Starch (R02110, EC 2.4.1.18). Catalysed by 1,4-alpha-glucan branching enzyme: GBE1 (101343156).

[Lipoic acid biosynthesis, animals and bacteria, octanoyl-ACP => dihydrolipoyl-H => dihydrolipoyl-E2 (module M00883, complete in this genome)]
Step 1: Octanoyl-[acp] <=> [Glycine cleavage system H]-N6-octanoyl-L-lysine. Octanoyl-[acp] + Glycine cleavage system H <=> [Glycine cleavage system H]-N6-octanoyl-L-lysine + Acyl-carrier protein (R12428, EC 2.3.1.181). Catalysed by lipoyl(octanoyl) transferase 2: LIPT2 (101353164).
Step 2: [Glycine cleavage system H]-N6-octanoyl-L-lysine <=> Dihydrolipoylprotein. [Glycine cleavage system H]-N6-octanoyl-L-lysine + [Fe-S] cluster scaffold protein carrying a [4Fe-4S]2+ cluster + 2 S-Adenosyl-L-methionine + 2 Reduced [2Fe-2S] ferredoxin + 8 H+ <=> Dihydrolipoylprotein + [Fe-S] cluster scaffold protein + 2 Hydrogen sulfide + 4 Fe2+ + 2 L-Methionine + 2 5'-Deoxyadenosine + 2 Oxidized [2Fe-2S] ferredoxin (R12424, EC 2.8.1.8). Catalysed by lipoyl synthase: LIAS (101356573).
Step 3: Dihydrolipoylprotein <=> Enzyme N6-(dihydrolipoyl)lysine. Dihydrolipoylprotein + Lipoyl-carrier protein E2 <=> Glycine cleavage system H + Enzyme N6-(dihydrolipoyl)lysine (R12432, EC 2.3.1.204). Catalysed by lipoyltransferase 1: LIPT1 (101361403).

[Betaine metabolism, animals, betaine => glycine (module M00974, complete in this genome)]
Step 1: Betaine <=> N,N-Dimethylglycine. Betaine + L-Homocysteine <=> N,N-Dimethylglycine + L-Methionine (R02821, EC 2.1.1.5). Catalysed by betaine-homocysteine S-methyltransferase: BHMT (101354749).
Step 2: N,N-Dimethylglycine <=> Sarcosine. N,N-Dimethylglycine + Tetrahydrofolate + Electron-transferring flavoprotein <=> Sarcosine + 5,10-Methylenetetrahydrofolate + Reduced electron-transferring flavoprotein (R01565, EC 1.5.8.4). Catalysed by dimethylglycine dehydrogenase: DMGDH (101355257).
Step 3: Sarcosine <=> Glycine. Sarcosine + Tetrahydrofolate + Electron-transferring flavoprotein <=> Glycine + 5,10-Methylenetetrahydrofolate + Reduced electron-transferring flavoprotein (R00611, EC 1.5.8.3). Catalysed by sarcosine dehydrogenase: SARDH (101344177).

[Lactosylceramide biosynthesis (module M00066, complete in this genome)]
Step 1: N-Acylsphingosine <=> Glucosylceramide. UDP-glucose + N-Acylsphingosine <=> UDP + Glucosylceramide (R01497, EC 2.4.1.80). Catalysed by ceramide glucosyltransferase: UGCG (101342311).
Step 2: Glucosylceramide <=> Lactosylceramide. Glucosylceramide + UDP-alpha-D-galactose <=> Lactosylceramide + UDP (R03354, EC 2.4.1.274). Catalysed by beta-1,4-galactosyltransferase 6: B4GALT6 (101348467); beta-1,4-galactosyltransferase 5: B4GALT5 (101360636).

[Glutathione biosynthesis, glutamate => glutathione (module M00118, complete in this genome)]
Step 1: L-Glutamate <=> gamma-L-Glutamyl-L-cysteine. ATP + L-Glutamate + L-Cysteine <=> ADP + Orthophosphate + gamma-L-Glutamyl-L-cysteine (R00894, EC 6.3.2.2). Catalysed by glutamate---cysteine ligase catalytic subunit: GCLC (101349482); glutamate---cysteine ligase regulatory subunit: GCLM (101347510).
Step 2: gamma-L-Glutamyl-L-cysteine <=> Glutathione. ATP + gamma-L-Glutamyl-L-cysteine + Glycine <=> ADP + Orthophosphate + Glutathione (R00497, EC 6.3.2.3). Catalysed by glutathione synthase: GSS (101353873).

[Cholecalciferol biosynthesis (module M00103, complete in this genome)]
Step 1: 7-Dehydrocholesterol <=> Vitamin D3. 7-Dehydrocholesterol + hn <=> Vitamin D3 (R03311). Non-enzymatic.
Step 2: Vitamin D3 <=> Calcidiol. Calcidiol + [Oxidized NADPH---hemoprotein reductase] + H2O <=> Vitamin D3 + [Reduced NADPH---hemoprotein reductase] + Oxygen (R03611, EC 1.14.14.24). Catalysed by vitamin D 25-hydroxylase: 101356008.
Step 3: Calcidiol <=> Calcitriol. Calcidiol + 2 Reduced adrenal ferredoxin + 2 H+ + Oxygen <=> Calcitriol + Oxidized adrenal ferredoxin + H2O (R03610, EC 1.14.15.18). Catalysed by calcidiol 1-monooxygenase (25-hydroxyvitamin D3 1alpha-hydroxylase): 101355020.

[Proline biosynthesis, glutamate => proline (module M00015, complete in this genome)]
Step 1: L-Glutamate <=> L-Glutamyl 5-phosphate. ATP + L-Glutamate <=> ADP + L-Glutamyl 5-phosphate (R00239, EC 2.7.2.11). Catalysed by delta-1-pyrroline-5-carboxylate synthetase: ALDH18A1 (101348140).
Step 2: L-Glutamyl 5-phosphate <=> L-Glutamate 5-semialdehyde. L-Glutamate 5-semialdehyde + Orthophosphate + NADP+ <=> L-Glutamyl 5-phosphate + NADPH + H+ (R03313, EC 1.2.1.41). Catalysed by delta-1-pyrroline-5-carboxylate synthetase: ALDH18A1.
Step 3: L-Glutamate 5-semialdehyde <=> (S)-1-Pyrroline-5-carboxylate. L-Glutamate 5-semialdehyde <=> (S)-1-Pyrroline-5-carboxylate + H2O (R03314). Non-enzymatic.
Step 4: (S)-1-Pyrroline-5-carboxylate <=> L-Proline. Reaction R01251. No gene is listed for this step.

[Sphingosine degradation (module M00100, complete in this genome)]
Step 1: Sphingosine <=> Sphingosine 1-phosphate. Sphingosine + ATP <=> Sphingosine 1-phosphate + ADP (R01926, EC 2.7.1.91). Catalysed by sphingosine kinase: SPHK1 (101349439), SPHK2 (101357482).
Step 2: Sphingosine 1-phosphate <=> Ethanolamine phosphate. Sphingosine 1-phosphate <=> Ethanolamine phosphate + Hexadecenal (R06516, EC 4.1.2.27). Catalysed by sphinganine-1-phosphate aldolase: SGPL1 (101361203).

[Glycosphingolipid biosynthesis, globo-series, LacCer => Gb4Cer (module M00068, complete in this genome)]
Step 1: Lactosylceramide <=> Globotriaosylceramide. UDP-D-galactose + Lactosylceramide <=> UDP + Globotriaosylceramide (R05960, EC 2.4.1.228). Catalysed by lactosylceramide 4-alpha-galactosyltransferase: A4GALT (101343100).
Step 2: Globotriaosylceramide <=> Globoside. UDP-N-acetyl-D-galactosamine + Globotriaosylceramide <=> UDP + Globoside (R05962, EC 2.4.1.79). Catalysed by galactosylgalactosylglucosylceramide beta-D-acetylgalactosaminyltransferase: B3GALNT1 (101351705).

[Glycosphingolipid biosynthesis, lacto-series, LacCer => Lc4Cer (module M00070, complete in this genome)]
Step 1: Lactosylceramide <=> Lc3Cer. UDP-N-acetyl-D-glucosamine + Lactosylceramide <=> UDP + Lc3Cer (R05971, EC 2.4.1.206). Catalysed by beta-1,3-N-acetylglucosaminyltransferase 5: B3GNT5 (101342861).
Step 2: Lc3Cer <=> Lc4Cer. UDP-D-galactose + Lc3Cer <=> UDP + Lc4Cer (R06006, EC 2.4.1.86). Catalysed by beta-1,3-galactosyltransferase 5: B3GALT5 (101359585), 101359847; beta-1,3-galactosyltransferase 1: B3GALT1 (101353808); beta-1,3-galactosyltransferase 2: B3GALT2 (101361703).

[Phosphatidylcholine (PC) biosynthesis, choline => PC (module M00090, complete in this genome)]
Step 1: Choline <=> Choline phosphate. ATP + Choline <=> ADP + Choline phosphate (R01021, EC 2.7.1.32). Catalysed by choline/ethanolamine kinase: CHKA (101340480).
Step 2: Choline phosphate <=> CDP-choline. Reaction R01890. No gene is listed for this step.
Step 3: CDP-choline <=> Phosphatidylcholine. CDP-choline + 1,2-Diacyl-sn-glycerol <=> CMP + Phosphatidylcholine (R01321, EC 2.7.8.2). Catalysed by diacylglycerol cholinephosphotransferase: CHPT1 (101360133); choline/ethanolamine phosphotransferase: CEPT1 (101355451).

[Glycogen degradation, glycogen => glucose-6P (module M00855, complete in this genome)]
Step 1: Starch <=> D-Glucose 1-phosphate. Starch + Orthophosphate <=> Amylose + D-Glucose 1-phosphate (R02111, EC 2.4.1.1). Catalysed by glycogen phosphorylase: PYGM (101347361), PYGL (101350266); glycogen debranching enzyme: AGL (101343034).
Step 2: D-Glucose 1-phosphate <=> D-Glucose 6-phosphate (R08639, EC 5.4.2.2). Catalysed by phosphoglucomutase: PGM1 (101344997).

[UDP-GlcNAc biosynthesis, eukaryotes, Fru-6P => UDP-GlcNAc (module M00892, complete in this genome)]
Step 1: D-Fructose 6-phosphate <=> D-Glucosamine 6-phosphate. Reaction R00768. No gene is listed for this step.
Step 2: D-Glucosamine 6-phosphate <=> N-Acetyl-D-glucosamine 6-phosphate. Acetyl-CoA + D-Glucosamine 6-phosphate <=> CoA + N-Acetyl-D-glucosamine 6-phosphate (R02058, EC 2.3.1.4). Catalysed by glucosamine-phosphate N-acetyltransferase: GNPNAT1 (101354898).
Step 3: N-Acetyl-D-glucosamine 6-phosphate <=> N-Acetyl-alpha-D-glucosamine 1-phosphate (R08193, EC 5.4.2.3). Catalysed by phosphoacetylglucosamine mutase: PGM3 (101357327).
Step 4: N-Acetyl-alpha-D-glucosamine 1-phosphate <=> UDP-N-acetyl-alpha-D-glucosamine. Reaction R00416. No gene is listed for this step.

[Proline degradation, proline => glutamate (module M00970, complete in this genome)]
Step 1: L-Proline <=> (S)-1-Pyrroline-5-carboxylate. L-Proline + Quinone <=> (S)-1-Pyrroline-5-carboxylate + Hydroquinone (R01253, EC 1.5.5.2). Catalysed by proline dehydrogenase: PRODH (101348325).
Step 2: (S)-1-Pyrroline-5-carboxylate <=> L-Glutamate 5-semialdehyde. L-Glutamate 5-semialdehyde <=> (S)-1-Pyrroline-5-carboxylate + H2O (R03314). Non-enzymatic.
Step 3: L-Glutamate 5-semialdehyde <=> L-Glutamate. L-Glutamate 5-semialdehyde + NADP+ + H2O <=> L-Glutamate + NADPH + H+ (R13148, EC 1.2.1.88). Catalysed by 1-pyrroline-5-carboxylate dehydrogenase: ALDH4A1 (101352535).

[GDP-L-Fuc biosynthesis, GDP-Man => GDP-L-Fuc (module M01016, complete in this genome)]
Step 1: GDP-mannose <=> GDP-4-dehydro-6-deoxy-D-mannose. GDP-mannose <=> GDP-4-dehydro-6-deoxy-D-mannose + H2O (R00888, EC 4.2.1.47). Catalysed by GDPmannose 4,6-dehydratase: GMDS (101350757).
Step 2: GDP-4-dehydro-6-deoxy-D-mannose <=> GDP-L-fucose. GDP-L-fucose + NADP+ <=> GDP-4-dehydro-6-deoxy-D-mannose + NADPH + H+ (R05692, EC 1.1.1.271). Catalysed by GDP-L-fucose synthase: GFUS (101355225).

[GDP-Man biosynthesis, Man => GDP-Man (module M01015, complete in this genome)]
Step 1: D-Mannose <=> D-Mannose 6-phosphate. ATP + D-Mannose <=> ADP + D-Mannose 6-phosphate (R01326, EC 2.7.1.1). Catalysed by hexokinase: HK2, HK3, HK1, HKDC1.
Step 2: D-Mannose 6-phosphate <=> D-Mannose 1-phosphate. Reaction R01818. No gene is listed for this step.
Step 3: D-Mannose 1-phosphate <=> GDP-mannose. GTP + D-Mannose 1-phosphate <=> Diphosphate + GDP-mannose (R00885, EC 2.7.7.13). Catalysed by mannose-1-phosphate guanylyltransferase: GMPPA (101353233).

[GDP-L-Fuc biosynthesis, L-Fuc => GDP-L-Fuc (module M01001, complete in this genome)]
Step 1: L-Fucose <=> L-Fucose 1-phosphate. ATP + L-Fucose <=> ADP + L-Fucose 1-phosphate (R03161, EC 2.7.1.52). Catalysed by fucokinase: FCSK (101342284).
Step 2: L-Fucose 1-phosphate <=> GDP-L-fucose. GTP + L-Fucose 1-phosphate <=> Diphosphate + GDP-L-fucose (R01951, EC 2.7.7.30). Catalysed by fucose-1-phosphate guanylyltransferase: FPGT (105755965).

[Bile acid biosynthesis, cholesterol => cholate/chenodeoxycholate (module M00104, partly present)]
Step 1: Cholesterol <=> 7alpha-Hydroxycholesterol. Cholesterol + Oxygen + [Reduced NADPH---hemoprotein reductase] <=> 7alpha-Hydroxycholesterol + [Oxidized NADPH---hemoprotein reductase] + H2O (R01463, EC 1.14.14.23). Catalysed by cholesterol 7alpha-monooxygenase: 101350541.
Step 2: 7alpha-Hydroxycholesterol <=> 7alpha-Hydroxycholest-4-en-3-one. 7alpha-Hydroxycholesterol + NAD+ <=> 7alpha-Hydroxycholest-4-en-3-one + NADH + H+ (R04263, EC 1.1.1.181). Catalysed by cholest-5-ene-3beta,7alpha-diol 3beta-dehydrogenase: HSD3B7 (101357159).
Step 3: 7alpha-Hydroxycholest-4-en-3-one <=> 4-Cholesten-7alpha,12alpha-diol-3-one. 7alpha-Hydroxycholest-4-en-3-one + [Reduced NADPH---hemoprotein reductase] + Oxygen <=> 4-Cholesten-7alpha,12alpha-diol-3-one + [Oxidized NADPH---hemoprotein reductase] + H2O (R04826, EC 1.14.14.139). Catalysed by sterol 12-alpha-hydroxylase: 101356001.
Step 4: 4-Cholesten-7alpha,12alpha-diol-3-one <=> 7alpha,12alpha-Dihydroxy-5beta-cholestan-3-one. 7alpha,12alpha-Dihydroxy-5beta-cholestan-3-one + NADP+ <=> 4-Cholesten-7alpha,12alpha-diol-3-one + NADPH + H+ (R04823, EC 1.3.1.3). Catalysed by 3-oxo-5-beta-steroid 4-dehydrogenase: AKR1D1 (101348700).
Step 5: 7alpha,12alpha-Dihydroxy-5beta-cholestan-3-one <=> 3alpha,7alpha,12alpha-Trihydroxy-5beta-cholestane. Reaction R04824 or R04825. No gene is listed for this step.
Step 6: 3alpha,7alpha,12alpha-Trihydroxy-5beta-cholestane <=> 3alpha,7alpha,12alpha,26-Tetrahydroxy-5beta-cholestane. 3alpha,7alpha,12alpha-Trihydroxy-5beta-cholestane + Oxygen + 2 H+ + 2 Reduced adrenal ferredoxin <=> 3alpha,7alpha,12alpha,26-Tetrahydroxy-5beta-cholestane + H2O + 2 Oxidized adrenal ferredoxin (R04807, EC 1.14.15.15). Catalysed by cholestanetriol 26-monooxygenase: 101347420.
Step 7: 3alpha,7alpha,12alpha,26-Tetrahydroxy-5beta-cholestane <=> 3alpha,7alpha,12alpha-Trihydroxy-5beta-cholestan-26-al (R08759, EC 1.14.15.15). Catalysed by cholestanetriol 26-monooxygenase: 101347420.
Step 8: 3alpha,7alpha,12alpha-Trihydroxy-5beta-cholestan-26-al <=> 3alpha,7alpha,12alpha-Trihydroxy-5beta-cholestanoate. 3alpha,7alpha,12alpha-Trihydroxy-5beta-cholestan-26-al + Oxygen + 2 H+ + 2 Reduced adrenal ferredoxin <=> 3alpha,7alpha,12alpha-Trihydroxy-5beta-cholestanoate + H2O + 2 Oxidized adrenal ferredoxin (R08761, EC 1.14.15.15). Catalysed by cholestanetriol 26-monooxygenase: 101347420.
Step 9: 3alpha,7alpha,12alpha-Trihydroxy-5beta-cholestanoate <=> (25R)-3alpha,7alpha,12alpha-Trihydroxy-5beta-cholestan-26-oyl-CoA. 3alpha,7alpha,12alpha-Trihydroxy-5beta-cholestanoate + ATP + CoA <=> (25R)-3alpha,7alpha,12alpha-Trihydroxy-5beta-cholestan-26-oyl-CoA + AMP + Diphosphate (R08733, EC 6.2.1.7). Catalysed by solute carrier family 27 (fatty acid transporter), member 5: SLC27A5.
Step 10: (25R)-3alpha,7alpha,12alpha-Trihydroxy-5beta-cholestan-26-oyl-CoA <=> (25S)-3alpha,7alpha,12alpha-Trihydroxy-5beta-cholestan-26-oyl-CoA (R08734, EC 5.1.99.4). Catalysed by alpha-methylacyl-CoA racemase: AMACR (101344898).
Step 11: (25S)-3alpha,7alpha,12alpha-Trihydroxy-5beta-cholestan-26-oyl-CoA <=> (24E)-3alpha,7alpha,12alpha-Trihydroxy-5beta-cholest-24-enoyl-CoA. Reaction R08735 (ACOX2), as in step 1 of module M00862.
Step 12: (24E)-3alpha,7alpha,12alpha-Trihydroxy-5beta-cholest-24-enoyl-CoA <=> (24R,25R)-3alpha,7alpha,12alpha,24-Tetrahydroxy-5beta-cholestanoyl-CoA. Reaction R04813 (HSD17B4), as in step 2 of module M00862.
Step 13: (24R,25R)-3alpha,7alpha,12alpha,24-Tetrahydroxy-5beta-cholestanoyl-CoA <=> 3alpha,7alpha,12alpha-Trihydroxy-5beta-24-oxocholestanoyl-CoA. Reaction R04812 (HSD17B4), as in step 3 of module M00862.
Step 14: 3alpha,7alpha,12alpha-Trihydroxy-5beta-24-oxocholestanoyl-CoA <=> Choloyl-CoA. Reaction R03719 (SCP2), as in step 4 of module M00862.
Step 15: Choloyl-CoA <=> Cholic acid. Choloyl-CoA + H2O <=> Cholic acid + CoA (R07296, EC 3.1.2.27). Catalysed by bile acid-CoA:amino acid N-acyltransferase: BAAT; acyl-CoA thioesterase 8: ACOT8 (101348063).
Step 16: From the product of step 2: 7alpha-Hydroxycholest-4-en-3-one <=> 7alpha-Hydroxy-5beta-cholestan-3-one. 7alpha-Hydroxy-5beta-cholestan-3-one + NADP+ <=> 7alpha-Hydroxycholest-4-en-3-one + NADPH + H+ (R04817, EC 1.3.1.3). Catalysed by 3-oxo-5-beta-steroid 4-dehydrogenase: AKR1D1.
Step 17: 7alpha-Hydroxy-5beta-cholestan-3-one <=> 3alpha,7alpha-Dihydroxy-5beta-cholestane. Reaction R04818 or R04819. No gene is listed for this step.
Step 18: 3alpha,7alpha-Dihydroxy-5beta-cholestane <=> 3alpha,7alpha,26-Trihydroxy-5beta-cholestane. 3alpha,7alpha-Dihydroxy-5beta-cholestane + Oxygen + 2 H+ + 2 Reduced adrenal ferredoxin <=> 3alpha,7alpha,26-Trihydroxy-5beta-cholestane + H2O + 2 Oxidized adrenal ferredoxin (R04806, EC 1.14.15.15). Catalysed by cholestanetriol 26-monooxygenase: 101347420.
Step 19: 3alpha,7alpha,26-Trihydroxy-5beta-cholestane <=> 3alpha,7alpha-Dihydroxy-5beta-cholestan-26-al (R08758, EC 1.14.15.15). Catalysed by cholestanetriol 26-monooxygenase: 101347420.
Step 20: 3alpha,7alpha-Dihydroxy-5beta-cholestan-26-al <=> 3alpha,7alpha-Dihydroxy-5beta-cholestanate. 3alpha,7alpha-Dihydroxy-5beta-cholestan-26-al + Oxygen + 2 H+ + 2 Reduced adrenal ferredoxin <=> 3alpha,7alpha-Dihydroxy-5beta-cholestanate + H2O + 2 Oxidized adrenal ferredoxin (R08760, EC 1.14.15.15). Catalysed by cholestanetriol 26-monooxygenase: 101347420.
Step 21: 3alpha,7alpha-Dihydroxy-5beta-cholestanate <=> (25R)-3alpha,7alpha-Dihydroxy-5beta-cholestanoyl-CoA. 3alpha,7alpha-Dihydroxy-5beta-cholestanate + ATP + CoA <=> (25R)-3alpha,7alpha-Dihydroxy-5beta-cholestanoyl-CoA + AMP + Diphosphate (R08738, EC 6.2.1.7). Catalysed by solute carrier family 27 (fatty acid transporter), member 5: SLC27A5.
Step 22: (25R)-3alpha,7alpha-Dihydroxy-5beta-cholestanoyl-CoA <=> (25S)-3alpha,7alpha-Dihydroxy-5beta-cholestanoyl-CoA (R08739, EC 5.1.99.4). Catalysed by alpha-methylacyl-CoA racemase: AMACR.
Step 23: (25S)-3alpha,7alpha-Dihydroxy-5beta-cholestanoyl-CoA <=> (24E)-3alpha,7alpha-Dihydroxy-5beta-cholest-24-enoyl-CoA. Reaction R08740 (ACOX2), as in step 5 of module M00862.
Step 24: (24E)-3alpha,7alpha-Dihydroxy-5beta-cholest-24-enoyl-CoA <=> (24R,25R)-3alpha,7alpha,24-Trihydroxy-5beta-cholestanoyl-CoA. Reaction R04809 (HSD17B4), as in step 6 of module M00862.
Step 25: (24R,25R)-3alpha,7alpha,24-Trihydroxy-5beta-cholestanoyl-CoA <=> 3alpha,7alpha-Dihydroxy-5beta-24-oxocholestanoyl-CoA. Reaction R04810 (HSD17B4), as in step 7 of module M00862.
Step 26: 3alpha,7alpha-Dihydroxy-5beta-24-oxocholestanoyl-CoA <=> Chenodeoxycholoyl-CoA. Reaction R04811 (SCP2), as in step 8 of module M00862.
Step 27: Chenodeoxycholoyl-CoA <=> Chenodeoxycholate. Chenodeoxycholate + CoA <=> Chenodeoxycholoyl-CoA + H2O (R03974, EC 3.1.2.27). Catalysed by bile acid-CoA:amino acid N-acyltransferase: BAAT; acyl-CoA thioesterase 8: ACOT8.

[Cholesterol biosynthesis, FPP => cholesterol (module M00101, partly present)]
Step 1: trans,trans-Farnesyl diphosphate <=> Presqualene diphosphate. 2 trans,trans-Farnesyl diphosphate <=> Diphosphate + Presqualene diphosphate (R00702, EC 2.5.1.21). Catalysed by farnesyl-diphosphate farnesyltransferase: FDFT1 (101340573).
Step 2: Presqualene diphosphate <=> Squalene. Presqualene diphosphate + NADPH + H+ <=> Diphosphate + Squalene + NADP+ (R02872, EC 2.5.1.21). Catalysed by farnesyl-diphosphate farnesyltransferase: FDFT1.
Step 3: Squalene <=> (S)-2,3-Epoxysqualene. Squalene + Oxygen + [Reduced NADPH---hemoprotein reductase] <=> (S)-2,3-Epoxysqualene + [Oxidized NADPH---hemoprotein reductase] + H2O (R02874, EC 1.14.14.17). Catalysed by squalene monooxygenase: SQLE (101359006).
Step 4: (S)-2,3-Epoxysqualene <=> Lanosterol (R03199, EC 5.4.99.7). Catalysed by lanosterol synthase: LSS (101341011).
Step 5: Lanosterol <=> 4,4-Dimethyl-5alpha-cholesta-8,14,24-trien-3beta-ol. Lanosterol + 3 [Reduced NADPH---hemoprotein reductase] + 3 Oxygen <=> 4,4-Dimethyl-5alpha-cholesta-8,14,24-trien-3beta-ol + Formate + 3 [Oxidized NADPH---hemoprotein reductase] + 4 H2O (R05640, EC 1.14.14.154). Catalysed by sterol 14alpha-demethylase: 101349253.
Step 6: 4,4-Dimethyl-5alpha-cholesta-8,14,24-trien-3beta-ol <=> 14-Demethyllanosterol. 14-Demethyllanosterol + NADP+ <=> 4,4-Dimethyl-5alpha-cholesta-8,14,24-trien-3beta-ol + NADPH + H+ (R05639, EC 1.3.1.70). Catalysed by Delta14-sterol reductase: TM7SF2 (101343201); Delta14-sterol reductase (lamin-B receptor): LBR (101353559).
Step 7: 14-Demethyllanosterol <=> 4alpha-Methylzymosterol-4-carboxylate. Reaction R07509. No gene is listed for this step.
Step 8: 4alpha-Methylzymosterol-4-carboxylate <=> 3-Keto-4-methylzymosterol. 4alpha-Methylzymosterol-4-carboxylate + NADP+ <=> 3-Keto-4-methylzymosterol + NADPH + H+ + CO2 (R07494, EC 1.1.1.170). Catalysed by sterol-4alpha-carboxylate 3-dehydrogenase (decarboxylating): NSDHL (101357526).
Step 9: 3-Keto-4-methylzymosterol <=> 4alpha-Methylzymosterol. 3-Keto-4-methylzymosterol + NADPH + H+ <=> 4alpha-Methylzymosterol + NADP+ (R07495, EC 1.1.1.270). Catalysed by 17beta-estradiol 17-dehydrogenase / 3beta-hydroxysteroid 3-dehydrogenase: 101361551.
Step 10: 4alpha-Methylzymosterol <=> 4alpha-Carboxy-5alpha-cholesta-8,24-dien-3beta-ol. Reaction R12403. No gene is listed for this step.
Step 11: 4alpha-Carboxy-5alpha-cholesta-8,24-dien-3beta-ol <=> Zymosterone. 4alpha-Carboxy-5alpha-cholesta-8,24-dien-3beta-ol + NADP+ <=> Zymosterone + NADPH + H+ + CO2 (R12404, EC 1.1.1.170). Catalysed by sterol-4alpha-carboxylate 3-dehydrogenase (decarboxylating): NSDHL.
Step 12: Zymosterone <=> Zymosterol. Zymosterone + NADPH + H+ <=> Zymosterol + NADP+ (R12405, EC 1.1.1.270). Catalysed by 17beta-estradiol 17-dehydrogenase / 3beta-hydroxysteroid 3-dehydrogenase: 101361551.
Step 13: Zymosterol <=> 5alpha-Cholest-8-en-3beta-ol. Zymosterol + NADPH + H+ <=> 5alpha-Cholest-8-en-3beta-ol + NADP+ (R07498, EC 1.3.1.72). Catalysed by Delta24-sterol reductase: DHCR24 (101350369).
Step 14: 5alpha-Cholest-8-en-3beta-ol <=> Lathosterol. Lathosterol <=> 5alpha-Cholest-8-en-3beta-ol (R03353, EC 5.3.3.5). Catalysed by cholestenol Delta-isomerase: EBP (101350389).
Step 15: Lathosterol <=> 7-Dehydrocholesterol. Lathosterol + 2 Ferrocytochrome b5 + Oxygen + 2 H+ <=> 7-Dehydrocholesterol + 2 Ferricytochrome b5 + 2 H2O (R07215, EC 1.14.19.20). Catalysed by Delta7-sterol 5-desaturase: SC5D (101351645).
Step 16: 7-Dehydrocholesterol <=> Cholesterol. Cholesterol + NAD+ <=> 7-Dehydrocholesterol + NADH + H+ (R01451, EC 1.3.1.21). Catalysed by 7-dehydrocholesterol reductase: DHCR7 (101359219). Alternatively: Cholesterol + NADP+ <=> 7-Dehydrocholesterol + NADPH + H+ (R01456, EC 1.3.1.21). Catalysed by 7-dehydrocholesterol reductase: DHCR7.
